Exchange/demand reaction in Streptococcus pneumoniae GA62331
Subsystem of AGORA2 Streptococcus pneumoniae GA62331, a genome-scale metabolic model of Streptococcus pneumoniae GA62331, version 2.01. It holds 157 reactions and 110 genes.

- ATP + H2O → ADP + H+ + phosphate in the cytosol. Demand for ATP, Cytosolic, no gene assigned.
- → DNA replication in the cytosol. DNA replication, encoded by unknown gene and CN35_RS12400 and CN35_RS07155 and CN35_RS11800 and CN35_RS08725 and CN35_RS07560 and CN35_RS14545 and CN35_RS07570 and CN35_RS14550 and CN35_RS12405 and CN35_RS07795 and CN35_RS09170 and CN35_RS08530 and CN35_RS07360 and CN35_RS08000 and unknown gene and CN35_RS09375 and CN35_RS10535 and CN35_RS09300 and CN35_RS11665 and CN35_RS07635 and CN35_RS08615 and CN35_RS08745.
- → Protein biosynthesis in the cytosol. Protein biosynthesis, encoded by CN35_RS06550 and CN35_RS10245 and CN35_RS06380 and CN35_RS04795 and CN35_RS10545 and CN35_RS04740 and CN35_RS04730 and CN35_RS04850 and CN35_RS04765 and CN35_RS04805 and CN35_RS05770 and CN35_RS04855 and CN35_RS05055 and CN35_RS07200 and CN35_RS04780 and CN35_RS09745 and CN35_RS06330 and CN35_RS13940 and CN35_RS05765 and CN35_RS11795 and CN35_RS10540 and CN35_RS05050 and CN35_RS07270 and CN35_RS04980 and CN35_RS09875 and CN35_RS04820 and CN35_RS14475 and CN35_RS07485 and CN35_RS04065 and CN35_RS13755 and CN35_RS13715 and CN35_RS06860 and CN35_RS08080 and CN35_RS06320 and CN35_RS14405 and CN35_RS04830 and CN35_RS10015 and (CN35_RS13260 or CN35_RS14045 or CN35_RS08140) and CN35_RS06275 and CN35_RS08085 and CN35_RS13865 and CN35_RS11275 and CN35_RS10530 and CN35_RS04745 and CN35_RS14595 and CN35_RS04785 and CN35_RS04800 and CN35_RS08700 and CN35_RS04815 and CN35_RS04770 and CN35_RS11255 and CN35_RS11405 and CN35_RS05655 and CN35_RS04810 and CN35_RS09520 and CN35_RS04755 and CN35_RS09550 and CN35_RS14040 and CN35_RS05180 and CN35_RS04750 and CN35_RS04870 and CN35_RS04735 and CN35_RS04760 and unknown gene and CN35_RS10240 and CN35_RS04825 and CN35_RS08690 and CN35_RS04775 and CN35_RS13980 and CN35_RS14370 and CN35_RS05760 and CN35_RS13110 and CN35_RS04790 and CN35_RS05785 and CN35_RS04860 and CN35_RS09750 and CN35_RS05175.
- → RNA transcription in the cytosol. RNA transcription, encoded by CN35_RS09305 and unknown gene and CN35_RS10630 and CN35_RS07220 and CN35_RS09205 and CN35_RS04865 and unknown gene and CN35_RS06200 and CN35_RS08535 and CN35_RS12955 and CN35_RS0103400 and CN35_RS12950 and CN35_RS09200.
Boundary reactions, cytosol, leaves the system: 5-deoxyribose; 5-Methylthio-D-ribose; Hydroquinone; Sodium; Ubiquinol-8; teichuronic acid (GlcA + GalNac, 45 repeating unit).
Boundary reactions, cytosol, both ways: 4,5-dihydroxy-2,3-pentanedione; Produced biomass; Peptidoglycan polymer (n-1 subunits).
Boundary reactions, extracellular space, both ways: meso-2,6-Diaminoheptanedioate; 4-Aminobenzoate; 4-Amino-5-hydroxymethyl-2-methylpyrimidine; 7-Aminoclonazepam; Tyr-194 of apo-glycogenin protein (primer for glycogen synthesis); Acetate; Acetaldehyde; N-acetyl-D-glucosamine; N-acetylneuraminate; Adenine; Adenosylcobalamin; L-alanine; L-alanyl-L-aspartate; L-alanyl-L-glutamine; L-alanyl-L-glutamate; L-alanylglycine; L-alanyl-L-histidine; L-alanyl-L-leucine; L-alanyl-L-threonine; 7-Amino Nitrozepam; L-arabinose; Arbutin; L-arginine; L-asparagine; L-aspartate; Biotin; calcium(2+); Cadmium; cellobiose; L-cysteinylglycine; Chloramphenicol; Chloride; Carbon dioxide; Co2+; Cu2+; L-cysteine; Clonazepam; Gemcitabine; 2,2-Difluorodeoxyuridine; Ethanol; formaldehyde; Fe2+; Fe3+; Folate; Formate; D-Fructose; D-Galactose; galactitol; D-Glucosamine; glycolaldehyde; D-glucose; D-glucuronate; L-glutamine; L-glutamate; Glycine; Glycyl-L-asparagine; Glycyl-L-aspartate; glycine betaine; Glycerol; Gly-Cys; Glycyl-L-glutamine; Glycyl-L-glutamate; glycogen, structure 2 (glycogenin-1,6-{7[1,4-Glc], 4[1,4-Glc]}); glycogen, structure 4 (glycogenin-1,6-{2[1,4-Glc], [1,4-Glc]}); glycogen, structure 5 (glycogenin-2[1,4-Glc]); Glycylleucine; Glycyl-L-methionine; Glycylphenylalanine; Glycylproline; Glycyl-L-tyrosine; proton; Water; Hydrogen sulfide; hyaluronan; hyaluronan degradation product 1; hyaluronan biosynthesis, precursor 1; Hg2+; L-histidine; L-isoleucine; Chicory inulin; potassium; Kestose (2 fru, 1 glc inulin-type fructo-oligosaccharide); Kestopentaose (4 fru, 1 glc inulin-type fructo-oligosaccharide); Kestotetraose (3 fru, 1 glc inulin-type fructo-oligosaccharide); L-lactate; Lactulose; Lactose; L-leucine; L-lysine; Maltose; Maltohexaose; maltotriose; D-Mannose; mannotriose (beta-1,4); D-Methionine; L-methionine; L-methionyl-L-alanine; L-methionine-R-sulfoxide; L-Methionine Sulfoxide; magnesium; Mn2+; D-Mannitol; Menaquinone 7; Sodium; Nicotinate; Nicotinamide; Nitrosochloramphenicol; Ammonium; NMN; Nitrate; Nitrazepam, Benzalin, Neozepam; O2; Ornithine; Lead; L-phenylalanine; Protoheme; hydrogenphosphate; (R)-Pantothenate; L-proline; Putrescine; Pyridoxine; Ubiquinone-8; Raffinose; Riboflavin; Salicin; D-glucitol; sulfate; Spermidine; Stachyose; Succinate; Sucrose; Thiamin; L-threonine; trimethylamine; Trimethylamine N-oxide; Trehalose; L-tryptophan; L-tyrosine; uracil; Urea; L-valine; Xanthine; aldehydo-D-xylose; Zinc.